Reactions with no subsystem in Shewanella sp. (part 1 of 3)
Subsystem of Shewanella_sp__A9_bc55__testmultiplegenomes_RAST_fbamodel_SEED_model (TheMEMOLab/SalmonMicrobialGenomeAtlas_SMGA), a genome-scale metabolic model of Shewanella sp.. It holds 303 reactions and 261 genes.

- FADH2 + Ubiquinone-8 → FAD + H+ + Ubiquinol-8 in the cytosol_0. succinate dehyrdogenase, encoded by Shewanella_sp._A9_bc55__testmultiplegenomes.RAST.CDS.227 or Shewanella_sp._A9_bc55__testmultiplegenomes.RAST.CDS.228.
- D-glucose-6-phosphate ⇌ D-fructose-6-phosphate in the cytosol_0. D glucose 6 phosphate aldose ketose isomerase (EC 5.3.1.9), encoded by Shewanella_sp._A9_bc55__testmultiplegenomes.RAST.CDS.4207.
- D-mannose-6-phosphate ⇌ D-fructose-6-phosphate in the cytosol_0. D mannose 6 phosphate aldose ketose isomerase (EC 5.3.1.8), encoded by Shewanella_sp._A9_bc55__testmultiplegenomes.RAST.CDS.4625.
- NAD + 3-Hydroxyisobutyrate ⇌ NADH + H+ + 3-Oxo-2-methylpropanoate in the cytosol_0. 3-Hydroxy-2-methylpropanoate:NAD+ oxidoreductase (EC 1.1.1.31), encoded by (Shewanella_sp._A9_bc55__testmultiplegenomes.RAST.CDS.1114 or Shewanella_sp._A9_bc55__testmultiplegenomes.RAST.CDS.3108 or Shewanella_sp._A9_bc55__testmultiplegenomes.RAST.CDS.1113) or Shewanella_sp._A9_bc55__testmultiplegenomes.RAST.CDS.1355.
- NAD + CoA + 3-Oxo-2-methylpropanoate ⇌ NADH + CO2 + Propionyl-CoA in the cytosol_0. 2-Methyl-3-oxopropanoate:NAD+ oxidoreductase (CoA-propanoylating) (EC 1.2.1.27), encoded by Shewanella_sp._A9_bc55__testmultiplegenomes.RAST.CDS.1359.
- NAD + Dihydrolipoamide ⇌ NADH + H+ + Lipoamide in the cytosol_0. Dihydrolipoamide:NAD+ oxidoreductase (EC 1.8.1.4), encoded by Shewanella_sp._A9_bc55__testmultiplegenomes.RAST.CDS.3408 or Shewanella_sp._A9_bc55__testmultiplegenomes.RAST.CDS.3408.
- NADP + Protein dithiol ⇌ NADPH + H+ + Protein disulfide in the cytosol_0. protein dithiol NADP plus oxidoreductase (EC 1.8.1.8), encoded by Shewanella_sp._A9_bc55__testmultiplegenomes.RAST.CDS.3586.
- NADP + H+ + Reducedferredoxin → NADPH + Oxidizedferredoxin in the cytosol_0. Ferredoxin:NADP+ oxidoreductase (EC 1.18.1.2), encoded by Shewanella_sp._A9_bc55__testmultiplegenomes.RAST.CDS.3874.
- 2 H+ + 2 Reducedferredoxin ⇌ 2 Oxidizedferredoxin + H2 in the cytosol_0. hydrogen ferredoxin oxidoreductase (EC 1.12.7.2, 1.12.99.-), encoded by Shewanella_sp._A9_bc55__testmultiplegenomes.RAST.CDS.2511 or Shewanella_sp._A9_bc55__testmultiplegenomes.RAST.CDS.1686 or Shewanella_sp._A9_bc55__testmultiplegenomes.RAST.CDS.1687.
- ATP + CoA + fa6 → PPi + AMP + fa6coa in the cytosol_0. FACOAL160(ISO) (EC 6.2.1.3), encoded by Shewanella_sp._A9_bc55__testmultiplegenomes.RAST.CDS.2566 or Shewanella_sp._A9_bc55__testmultiplegenomes.RAST.CDS.2122 or Shewanella_sp._A9_bc55__testmultiplegenomes.RAST.CDS.1473 or Shewanella_sp._A9_bc55__testmultiplegenomes.RAST.CDS.2935 or Shewanella_sp._A9_bc55__testmultiplegenomes.RAST.CDS.2565 or Shewanella_sp._A9_bc55__testmultiplegenomes.RAST.CDS.287.
- Glycerol-3-phosphate + fa6coa → CoA + 1-isohexadecanoyl-sn-glycerol 3-phosphate in the cytosol_0. isohexadecanoyl-glycerol-3-phosphate O-acyltransferase (EC 2.3.1.15), encoded by Shewanella_sp._A9_bc55__testmultiplegenomes.RAST.CDS.3335.
- CoA + Myristoyl-ACP ⇌ Myristoyl-CoA + ACP in the cytosol_0. Acyl carrier protein acetyltransferase, encoded by Shewanella_sp._A9_bc55__testmultiplegenomes.RAST.CDS.1037.
- H2O + Myristoyl-CoA → CoA + H+ + Myristic acid in the cytosol_0. myristoyl CoA hydrolase (EC 3.1.2.2), encoded by Shewanella_sp._A9_bc55__testmultiplegenomes.RAST.CDS.1372.
- H2O + 2-Acyl-sn-glycero-3-phosphoethanolamine tetradecanoyl ⇌ H+ + Glycerophosphoethanolamine + Myristic acid in the cytosol_0. Lysophospholipase L2 (2-acylglycerophosphoethanolamine, n-C14:0) (EC 3.1.1.5), encoded by Shewanella_sp._A9_bc55__testmultiplegenomes.RAST.CDS.1834 or Shewanella_sp._A9_bc55__testmultiplegenomes.RAST.CDS.3025.
- H2O + 1-Acyl-sn-glycero-3-phosphoethanolamine hexadec-9-enoyl ⇌ H+ + Glycerophosphoethanolamine + hexadecenoate in the cytosol_0. Lysophospholipase L1 (2-acylglycerophosphoethanolamine, n-C16:1) (periplasm) (EC 3.1.1.5), encoded by Shewanella_sp._A9_bc55__testmultiplegenomes.RAST.CDS.1834 or Shewanella_sp._A9_bc55__testmultiplegenomes.RAST.CDS.3025.
- H2O + 2-Acyl-sn-glycero-3-phosphoethanolamine dodecanoyl ⇌ H+ + Glycerophosphoethanolamine + ddca in the cytosol_0. Lysophospholipase L2 (2-acylglycerophosphoethanolamine, n-C12:0) (EC 3.1.1.5), encoded by Shewanella_sp._A9_bc55__testmultiplegenomes.RAST.CDS.1834 or Shewanella_sp._A9_bc55__testmultiplegenomes.RAST.CDS.3025.
- H2O + 2-Acyl-sn-glycero-3-phosphoethanolamine (n-C16:0) ⇌ H+ + Palmitate + Glycerophosphoethanolamine in the cytosol_0. Lysophospholipase L2 (2-acylglycerophosphoethanolamine, n-C16:0) (EC 3.1.1.5), encoded by Shewanella_sp._A9_bc55__testmultiplegenomes.RAST.CDS.1834 or Shewanella_sp._A9_bc55__testmultiplegenomes.RAST.CDS.3025.
- H2O + 1-hexadecanoyl-sn-glycerol 3-phosphate ⇌ 2 H+ + Glycerol-3-phosphate + Palmitate in the cytosol_0. Lysophospholipase L1 (2-acylglycerophosphotidate, n-C16:0) (periplasm) (EC 3.1.1.5), encoded by Shewanella_sp._A9_bc55__testmultiplegenomes.RAST.CDS.1834 or Shewanella_sp._A9_bc55__testmultiplegenomes.RAST.CDS.3025.
- Glycerol-3-phosphate + Menaquinone 8 → Glycerone-phosphate + Menaquinol 8 in the cytosol_0. glycerol-3-phosphate dehydrogenase (menaquinone-8) (EC 1.1.99.5), encoded by Shewanella_sp._A9_bc55__testmultiplegenomes.RAST.CDS.2416.
- H2O + Glycerone-phosphate → Phosphate + Glycerone in the cytosol_0. Glycerone phosphate phosphohydrolase (alkaline optimum) (EC 3.1.3.1, 3.1.3.2), encoded by Shewanella_sp._A9_bc55__testmultiplegenomes.RAST.CDS.393 or Shewanella_sp._A9_bc55__testmultiplegenomes.RAST.CDS.4301 or Shewanella_sp._A9_bc55__testmultiplegenomes.RAST.CDS.394 or Shewanella_sp._A9_bc55__testmultiplegenomes.RAST.CDS.2262 or Shewanella_sp._A9_bc55__testmultiplegenomes.RAST.CDS.3610 or Shewanella_sp._A9_bc55__testmultiplegenomes.RAST.CDS.2263 or Shewanella_sp._A9_bc55__testmultiplegenomes.RAST.CDS.4300.
- Fumarate + Menaquinol 8 ⇌ Succinate + Menaquinone 8 in the cytosol_0. fumarate reductase (EC 1.3.99.1), encoded by Shewanella_sp._A9_bc55__testmultiplegenomes.RAST.CDS.227 and Shewanella_sp._A9_bc55__testmultiplegenomes.RAST.CDS.228.
- Fumarate + 2-Demethylmenaquinol 8 ⇌ Succinate + 2-Demethylmenaquinone 8 in the cytosol_0. fumarate reductase (EC 1.3.99.1), encoded by Shewanella_sp._A9_bc55__testmultiplegenomes.RAST.CDS.228 and Shewanella_sp._A9_bc55__testmultiplegenomes.RAST.CDS.227.
- 3 Fumarate + ProtoporphyrinogenIX ⇌ 3 Succinate + Protoporphyrin in the cytosol_0. protoporphyrinogen oxidase (anaerobic) (EC 1.3.3.4), encoded by Shewanella_sp._A9_bc55__testmultiplegenomes.RAST.CDS.2201 or Shewanella_sp._A9_bc55__testmultiplegenomes.RAST.CDS.3112 or Shewanella_sp._A9_bc55__testmultiplegenomes.RAST.CDS.3116.
- Succinate + H+ + Cystathionine ⇌ L-Cysteine + O-Succinyl-L-homoserine in the cytosol_0. O-Succinyl-L-homoserine succinate-lyase (adding cysteine) (EC 2.5.1.48), encoded by Shewanella_sp._A9_bc55__testmultiplegenomes.RAST.CDS.3560.
- H2O + Gly-Cys ⇌ Glycine + L-Cysteine in the cytosol_0. Gly-Cys aminopeptidase (EC 3.4.11.2), encoded by (Shewanella_sp._A9_bc55__testmultiplegenomes.RAST.CDS.1500 or Shewanella_sp._A9_bc55__testmultiplegenomes.RAST.CDS.2094) or Shewanella_sp._A9_bc55__testmultiplegenomes.RAST.CDS.453 or (Shewanella_sp._A9_bc55__testmultiplegenomes.RAST.CDS.418 or Shewanella_sp._A9_bc55__testmultiplegenomes.RAST.CDS.697 or Shewanella_sp._A9_bc55__testmultiplegenomes.RAST.CDS.1949) or Shewanella_sp._A9_bc55__testmultiplegenomes.RAST.CDS.3794 or Shewanella_sp._A9_bc55__testmultiplegenomes.RAST.CDS.453 or (Shewanella_sp._A9_bc55__testmultiplegenomes.RAST.CDS.3676 or Shewanella_sp._A9_bc55__testmultiplegenomes.RAST.CDS.1345 or Shewanella_sp._A9_bc55__testmultiplegenomes.RAST.CDS.1344).
- H2O + gly-asp-L ⇌ Glycine + L-Aspartate in the cytosol_0. aminopeptidase (EC 3.4.13.18), encoded by (Shewanella_sp._A9_bc55__testmultiplegenomes.RAST.CDS.1500 or Shewanella_sp._A9_bc55__testmultiplegenomes.RAST.CDS.2094) or Shewanella_sp._A9_bc55__testmultiplegenomes.RAST.CDS.453 or (Shewanella_sp._A9_bc55__testmultiplegenomes.RAST.CDS.697 or Shewanella_sp._A9_bc55__testmultiplegenomes.RAST.CDS.1949 or Shewanella_sp._A9_bc55__testmultiplegenomes.RAST.CDS.418) or Shewanella_sp._A9_bc55__testmultiplegenomes.RAST.CDS.3794 or Shewanella_sp._A9_bc55__testmultiplegenomes.RAST.CDS.453 or (Shewanella_sp._A9_bc55__testmultiplegenomes.RAST.CDS.1345 or Shewanella_sp._A9_bc55__testmultiplegenomes.RAST.CDS.3676 or Shewanella_sp._A9_bc55__testmultiplegenomes.RAST.CDS.1344).
- H2O + Gly-Phe ⇌ Glycine + L-Phenylalanine in the cytosol_0. Gly-Phe aminopeptidase (EC 3.4.11.2), encoded by (Shewanella_sp._A9_bc55__testmultiplegenomes.RAST.CDS.1500 or Shewanella_sp._A9_bc55__testmultiplegenomes.RAST.CDS.2094) or Shewanella_sp._A9_bc55__testmultiplegenomes.RAST.CDS.453 or (Shewanella_sp._A9_bc55__testmultiplegenomes.RAST.CDS.418 or Shewanella_sp._A9_bc55__testmultiplegenomes.RAST.CDS.697 or Shewanella_sp._A9_bc55__testmultiplegenomes.RAST.CDS.1949) or Shewanella_sp._A9_bc55__testmultiplegenomes.RAST.CDS.3794 or Shewanella_sp._A9_bc55__testmultiplegenomes.RAST.CDS.453 or (Shewanella_sp._A9_bc55__testmultiplegenomes.RAST.CDS.1345 or Shewanella_sp._A9_bc55__testmultiplegenomes.RAST.CDS.3676 or Shewanella_sp._A9_bc55__testmultiplegenomes.RAST.CDS.1344).
- H2O + L-alanylglycine ⇌ Glycine + L-Alanine in the cytosol_0. aminopeptidase (EC 3.4.13.18), encoded by (Shewanella_sp._A9_bc55__testmultiplegenomes.RAST.CDS.2094 or Shewanella_sp._A9_bc55__testmultiplegenomes.RAST.CDS.1500) or Shewanella_sp._A9_bc55__testmultiplegenomes.RAST.CDS.453 or (Shewanella_sp._A9_bc55__testmultiplegenomes.RAST.CDS.418 or Shewanella_sp._A9_bc55__testmultiplegenomes.RAST.CDS.697 or Shewanella_sp._A9_bc55__testmultiplegenomes.RAST.CDS.1949) or Shewanella_sp._A9_bc55__testmultiplegenomes.RAST.CDS.3794 or Shewanella_sp._A9_bc55__testmultiplegenomes.RAST.CDS.453 or (Shewanella_sp._A9_bc55__testmultiplegenomes.RAST.CDS.1344 or Shewanella_sp._A9_bc55__testmultiplegenomes.RAST.CDS.1345 or Shewanella_sp._A9_bc55__testmultiplegenomes.RAST.CDS.3676).
- H2O + Gly-Tyr ⇌ Glycine + L-Tyrosine in the cytosol_0. Gly-Try aminopeptidase (EC 3.4.11.2), encoded by (Shewanella_sp._A9_bc55__testmultiplegenomes.RAST.CDS.1500 or Shewanella_sp._A9_bc55__testmultiplegenomes.RAST.CDS.2094) or Shewanella_sp._A9_bc55__testmultiplegenomes.RAST.CDS.453 or (Shewanella_sp._A9_bc55__testmultiplegenomes.RAST.CDS.418 or Shewanella_sp._A9_bc55__testmultiplegenomes.RAST.CDS.697 or Shewanella_sp._A9_bc55__testmultiplegenomes.RAST.CDS.1949) or Shewanella_sp._A9_bc55__testmultiplegenomes.RAST.CDS.3794 or Shewanella_sp._A9_bc55__testmultiplegenomes.RAST.CDS.453 or (Shewanella_sp._A9_bc55__testmultiplegenomes.RAST.CDS.3676 or Shewanella_sp._A9_bc55__testmultiplegenomes.RAST.CDS.1345 or Shewanella_sp._A9_bc55__testmultiplegenomes.RAST.CDS.1344).
- H2O + Gly-Gln ⇌ Glycine + L-Glutamine in the cytosol_0. aminopeptidase (EC 3.4.13.18), encoded by (Shewanella_sp._A9_bc55__testmultiplegenomes.RAST.CDS.2094 or Shewanella_sp._A9_bc55__testmultiplegenomes.RAST.CDS.1500) or Shewanella_sp._A9_bc55__testmultiplegenomes.RAST.CDS.453 or (Shewanella_sp._A9_bc55__testmultiplegenomes.RAST.CDS.1949 or Shewanella_sp._A9_bc55__testmultiplegenomes.RAST.CDS.697 or Shewanella_sp._A9_bc55__testmultiplegenomes.RAST.CDS.418) or Shewanella_sp._A9_bc55__testmultiplegenomes.RAST.CDS.3794 or Shewanella_sp._A9_bc55__testmultiplegenomes.RAST.CDS.453 or (Shewanella_sp._A9_bc55__testmultiplegenomes.RAST.CDS.1344 or Shewanella_sp._A9_bc55__testmultiplegenomes.RAST.CDS.1345 or Shewanella_sp._A9_bc55__testmultiplegenomes.RAST.CDS.3676).
- H2O + gly-glu-L ⇌ L-Glutamate + Glycine in the cytosol_0. methionyl aminopeptidase, encoded by (Shewanella_sp._A9_bc55__testmultiplegenomes.RAST.CDS.1500 or Shewanella_sp._A9_bc55__testmultiplegenomes.RAST.CDS.2094) or Shewanella_sp._A9_bc55__testmultiplegenomes.RAST.CDS.453 or (Shewanella_sp._A9_bc55__testmultiplegenomes.RAST.CDS.697 or Shewanella_sp._A9_bc55__testmultiplegenomes.RAST.CDS.1949 or Shewanella_sp._A9_bc55__testmultiplegenomes.RAST.CDS.418) or Shewanella_sp._A9_bc55__testmultiplegenomes.RAST.CDS.3794 or Shewanella_sp._A9_bc55__testmultiplegenomes.RAST.CDS.453 or (Shewanella_sp._A9_bc55__testmultiplegenomes.RAST.CDS.3676 or Shewanella_sp._A9_bc55__testmultiplegenomes.RAST.CDS.1345 or Shewanella_sp._A9_bc55__testmultiplegenomes.RAST.CDS.1344).
- ATP + L-Glutamate + 10-Formyltetrahydrofolate → ADP + Phosphate + H+ + 10-Formyl-THF-L-glutamate in the cytosol_0. 10-Formyltetrahydrofolate:L-glutamate ligase (ADP-forming) (EC 6.3.2.12, 6.3.2.17), encoded by (Shewanella_sp._A9_bc55__testmultiplegenomes.RAST.CDS.1084 or Shewanella_sp._A9_bc55__testmultiplegenomes.RAST.CDS.1085) and (Shewanella_sp._A9_bc55__testmultiplegenomes.RAST.CDS.1085 or Shewanella_sp._A9_bc55__testmultiplegenomes.RAST.CDS.1084).
- H2O + ala-L-glu-L ⇌ L-Glutamate + L-Alanine in the cytosol_0. methionyl aminopeptidase, encoded by (Shewanella_sp._A9_bc55__testmultiplegenomes.RAST.CDS.2094 or Shewanella_sp._A9_bc55__testmultiplegenomes.RAST.CDS.1500) or Shewanella_sp._A9_bc55__testmultiplegenomes.RAST.CDS.453 or (Shewanella_sp._A9_bc55__testmultiplegenomes.RAST.CDS.418 or Shewanella_sp._A9_bc55__testmultiplegenomes.RAST.CDS.697 or Shewanella_sp._A9_bc55__testmultiplegenomes.RAST.CDS.1949) or Shewanella_sp._A9_bc55__testmultiplegenomes.RAST.CDS.3794 or Shewanella_sp._A9_bc55__testmultiplegenomes.RAST.CDS.453 or (Shewanella_sp._A9_bc55__testmultiplegenomes.RAST.CDS.1344 or Shewanella_sp._A9_bc55__testmultiplegenomes.RAST.CDS.1345 or Shewanella_sp._A9_bc55__testmultiplegenomes.RAST.CDS.3676).
- L-Glutamate + H+ + L-3-Cyanoalanine → H2O + CO2 + gamma-Glutamyl-3-aminopropiononitrile in the cytosol_0. gamma glutamyltranspeptidase family protein (EC 2.3.2.2), encoded by Shewanella_sp._A9_bc55__testmultiplegenomes.RAST.CDS.355.
- 0.0133944 dGTP + 0.0186496 TTP + 0.00280616 Putrescine + 0.00280616 Mg + 0.00280616 Sulfate + 0.00280616 Calomide + DNA replication + 0.120677 L-Tyrosine + 0.219088 L-Glutamate + 0.50987 Glycine + 0.00280616 Riboflavin + 0.00280616 NAD + Protein biosynthesis + 0.00280616 ACP + 35.5403 H2O + 0.00280616 Ubiquinone-8 + 0.00280616 Tetrahydrofolate + 0.285438 L-Lysine + 0.0133944 dCTP + 0.00280616 UDP-N-acetylglucosamine + 0.00280616 Co2+ + 0.427934 L-Alanine + 0.00280616 10-Formyltetrahydrofolate + 0.0311453 Phosphatidylglycerol dioctadecanoyl + 0.135407 GTP + 0.00280616 FMN + 0.184355 L-Proline + 0.241799 L-Isoleucine + 0.375389 L-Leucine + 0.00280616 Fe2+ + 0.00280616 Siroheme + 0.00280616 Cu2+ + 0.00280616 BIOT + RNA transcription + 0.00280616 5-Methyltetrahydrofolate + 0.00280616 FAD + 0.00280616 GSH + 0.154519 L-Phenylalanine + 0.00280616 NADP + 0.00280616 Menaquinone 8 + 0.00280616 fe3 + 0.0792636 L-Histidine + 0.0311453 Stearoylcardiolipin (B. subtilis) + 0.219088 L-Glutamine + 0.127801 L-Methionine + 0.00280616 CoA + 0.0250106 core oligosaccharide lipid A + 0.00280616 Ca2+ + 0.352233 L-Valine + 0.179456 L-Serine + 0.00280616 TPP + 0.0472019 L-Tryptophan + 0.0841036 CTP + 0.0311453 phosphatidylethanolamine dioctadecanoyl + 0.00280616 Pyridoxal phosphate + 0.00280616 Cl- + 0.0908319 UTP + 0.0186496 dATP + 0.211073 L-Threonine + 0.0250106 Bactoprenyl diphosphate + 0.00280616 S-Adenosyl-L-methionine + 0.00280616 K+ + 0.200831 L-Aspartate + 0.0761465 L-Cysteine + 0.00280616 Spermidine + 0.00280616 Heme + 40.1102 ATP + 0.0250106 Peptidoglycan polymer (n subunits) + 0.200831 L-Asparagine + 0.00280616 Mn2+ + 0.00280616 2-Demethylmenaquinone 8 + 0.00280616 Zn2+ + 0.246697 L-Arginine → Biomass + 39.9972 Phosphate + 0.0250106 Peptidoglycan polymer (n-1 subunits) + 40 ADP + 0.00280616 Cobinamide + 0.484606 PPi + 40 H+ + 0.00280616 apo-ACP + 0.00280616 Dimethylbenzimidazole in the cytosol_0. GramNegativeBiomass auto biomass, no gene assigned.
- Undecaprenyl-diphospho-N-acetylmuramoyl--N-acetylglucosamine-L-ala-D-glu-meso-2-6-diaminopimeloyl-D-ala-D-ala + Peptidoglycan polymer (n-1 subunits) ⇌ Bactoprenyl diphosphate + Peptidoglycan polymer (n subunits) in the cytosol_0. Peptidoglycan subunit synthesis, encoded by Shewanella_sp._A9_bc55__testmultiplegenomes.RAST.CDS.2479 or Shewanella_sp._A9_bc55__testmultiplegenomes.RAST.CDS.2848.
- H2O + ala-L-Thr-L ⇌ L-Alanine + L-Threonine in the cytosol_0. methionyl aminopeptidase, encoded by (Shewanella_sp._A9_bc55__testmultiplegenomes.RAST.CDS.2094 or Shewanella_sp._A9_bc55__testmultiplegenomes.RAST.CDS.1500) or Shewanella_sp._A9_bc55__testmultiplegenomes.RAST.CDS.453 or (Shewanella_sp._A9_bc55__testmultiplegenomes.RAST.CDS.697 or Shewanella_sp._A9_bc55__testmultiplegenomes.RAST.CDS.1949 or Shewanella_sp._A9_bc55__testmultiplegenomes.RAST.CDS.418) or Shewanella_sp._A9_bc55__testmultiplegenomes.RAST.CDS.3794 or Shewanella_sp._A9_bc55__testmultiplegenomes.RAST.CDS.453 or (Shewanella_sp._A9_bc55__testmultiplegenomes.RAST.CDS.1344 or Shewanella_sp._A9_bc55__testmultiplegenomes.RAST.CDS.1345 or Shewanella_sp._A9_bc55__testmultiplegenomes.RAST.CDS.3676).
- H2O + Ala-Gln ⇌ L-Alanine + L-Glutamine in the cytosol_0. aminopeptidase (EC 3.4.13.18), encoded by (Shewanella_sp._A9_bc55__testmultiplegenomes.RAST.CDS.2094 or Shewanella_sp._A9_bc55__testmultiplegenomes.RAST.CDS.1500) or Shewanella_sp._A9_bc55__testmultiplegenomes.RAST.CDS.453 or (Shewanella_sp._A9_bc55__testmultiplegenomes.RAST.CDS.1949 or Shewanella_sp._A9_bc55__testmultiplegenomes.RAST.CDS.697 or Shewanella_sp._A9_bc55__testmultiplegenomes.RAST.CDS.418) or Shewanella_sp._A9_bc55__testmultiplegenomes.RAST.CDS.3794 or Shewanella_sp._A9_bc55__testmultiplegenomes.RAST.CDS.453 or (Shewanella_sp._A9_bc55__testmultiplegenomes.RAST.CDS.3676 or Shewanella_sp._A9_bc55__testmultiplegenomes.RAST.CDS.1345 or Shewanella_sp._A9_bc55__testmultiplegenomes.RAST.CDS.1344).
- H2O + ala-L-asp-L ⇌ L-Alanine + L-Aspartate in the cytosol_0. aminopeptidase (EC 3.4.13.18), encoded by (Shewanella_sp._A9_bc55__testmultiplegenomes.RAST.CDS.2094 or Shewanella_sp._A9_bc55__testmultiplegenomes.RAST.CDS.1500) or Shewanella_sp._A9_bc55__testmultiplegenomes.RAST.CDS.453 or (Shewanella_sp._A9_bc55__testmultiplegenomes.RAST.CDS.418 or Shewanella_sp._A9_bc55__testmultiplegenomes.RAST.CDS.697 or Shewanella_sp._A9_bc55__testmultiplegenomes.RAST.CDS.1949) or Shewanella_sp._A9_bc55__testmultiplegenomes.RAST.CDS.3794 or Shewanella_sp._A9_bc55__testmultiplegenomes.RAST.CDS.453 or (Shewanella_sp._A9_bc55__testmultiplegenomes.RAST.CDS.1345 or Shewanella_sp._A9_bc55__testmultiplegenomes.RAST.CDS.3676 or Shewanella_sp._A9_bc55__testmultiplegenomes.RAST.CDS.1344).
- H2O + Ala-His ⇌ L-Alanine + L-Histidine in the cytosol_0. aminopeptidase (EC 3.4.13.18), encoded by (Shewanella_sp._A9_bc55__testmultiplegenomes.RAST.CDS.2094 or Shewanella_sp._A9_bc55__testmultiplegenomes.RAST.CDS.1500) or Shewanella_sp._A9_bc55__testmultiplegenomes.RAST.CDS.453 or (Shewanella_sp._A9_bc55__testmultiplegenomes.RAST.CDS.418 or Shewanella_sp._A9_bc55__testmultiplegenomes.RAST.CDS.697 or Shewanella_sp._A9_bc55__testmultiplegenomes.RAST.CDS.1949) or Shewanella_sp._A9_bc55__testmultiplegenomes.RAST.CDS.3794 or Shewanella_sp._A9_bc55__testmultiplegenomes.RAST.CDS.453 or (Shewanella_sp._A9_bc55__testmultiplegenomes.RAST.CDS.1344 or Shewanella_sp._A9_bc55__testmultiplegenomes.RAST.CDS.3676 or Shewanella_sp._A9_bc55__testmultiplegenomes.RAST.CDS.1345).
- H2O + H+ + met-L-ala-L ⇌ L-Alanine + L-Methionine in the cytosol_0. methionyl aminopeptidase, encoded by (Shewanella_sp._A9_bc55__testmultiplegenomes.RAST.CDS.2094 or Shewanella_sp._A9_bc55__testmultiplegenomes.RAST.CDS.1500) or Shewanella_sp._A9_bc55__testmultiplegenomes.RAST.CDS.453 or (Shewanella_sp._A9_bc55__testmultiplegenomes.RAST.CDS.697 or Shewanella_sp._A9_bc55__testmultiplegenomes.RAST.CDS.1949 or Shewanella_sp._A9_bc55__testmultiplegenomes.RAST.CDS.418) or Shewanella_sp._A9_bc55__testmultiplegenomes.RAST.CDS.3794 or Shewanella_sp._A9_bc55__testmultiplegenomes.RAST.CDS.453 or (Shewanella_sp._A9_bc55__testmultiplegenomes.RAST.CDS.3676 or Shewanella_sp._A9_bc55__testmultiplegenomes.RAST.CDS.1345 or Shewanella_sp._A9_bc55__testmultiplegenomes.RAST.CDS.1344).
- H2O + L-Methionine + trdox ⇌ trdrd + L-Methionine (R)-S-oxide in the cytosol_0. L methionine thioredoxin disulfide S oxidoreductase L methionine R S oxide forming (EC 1.8.4.14), encoded by Shewanella_sp._A9_bc55__testmultiplegenomes.RAST.CDS.415.
- H2S2O3 + O-Acetyl-L-serine + trdrd → Acetate + H+ + Sulfite + L-Cysteine + trdox in the cytosol_0. O3 acetyl L serine thiosulfate 2 amino 2 carboxyethyltransferase reducing L cysteine forming (EC 2.5.1.47, 2.5.1.49), encoded by Shewanella_sp._A9_bc55__testmultiplegenomes.RAST.CDS.210.
- 3-phosphoadenylylsulfate + glutaredoxin (reduced) ⇌ Adenosine 3-5-bisphosphate + H+ + Sulfite + glutaredoxin (oxidized) in the cytosol_0. phosphoadenylyl-sulfate reductase (glutaredoxin) (EC 1.8.4.8), encoded by Shewanella_sp._A9_bc55__testmultiplegenomes.RAST.CDS.96.
- H2O + Adenosine 3-5-bisphosphate → Phosphate + AMP in the cytosol_0. Adenosine 3 5 bisphosphate 3 phosphohydrolase (EC 3.1.3.7), encoded by Shewanella_sp._A9_bc55__testmultiplegenomes.RAST.CDS.4647 or Shewanella_sp._A9_bc55__testmultiplegenomes.RAST.CDS.2871.
- ADP + glutaredoxin (reduced) ⇌ H2O + dADP + glutaredoxin (oxidized) in the cytosol_0. ribonucleoside-diphosphate reductase (ADP) (glutaredoxin), encoded by Shewanella_sp._A9_bc55__testmultiplegenomes.RAST.CDS.96.
- H+ + dATP + GMP ⇌ GDP + dADP in the cytosol_0. guanylate kinase (GMP:dATP), encoded by Shewanella_sp._A9_bc55__testmultiplegenomes.RAST.CDS.2560.
- CDP + glutaredoxin (reduced) ⇌ H2O + dCDP + glutaredoxin (oxidized) in the cytosol_0. ribonucleoside-diphosphate reductase (CDP) (glutaredoxin), encoded by Shewanella_sp._A9_bc55__testmultiplegenomes.RAST.CDS.96.
- UDP + glutaredoxin (reduced) ⇌ H2O + dUDP + glutaredoxin (oxidized) in the cytosol_0. ribonucleoside-diphosphate reductase (UDP) (glutaredoxin), encoded by Shewanella_sp._A9_bc55__testmultiplegenomes.RAST.CDS.96.
- APS + trdrd → AMP + H+ + Sulfite + trdox in the cytosol_0. AMP sulfite thioredoxin disulfide oxidoreductaseadenosine 5 phosphosulfate forming (EC 1.8.4.10), encoded by Shewanella_sp._A9_bc55__testmultiplegenomes.RAST.CDS.1958.
- H2O2 + trdrd → 2 H2O + trdox in the cytosol_0. hydrogen peroxide reductase (thioredoxin) (EC 1.11.1.-), encoded by Shewanella_sp._A9_bc55__testmultiplegenomes.RAST.CDS.498.
- H2O + Gly-Met ⇌ Glycine + L-Methionine in the cytosol_0. aminopeptidase (EC 3.4.13.18), encoded by (Shewanella_sp._A9_bc55__testmultiplegenomes.RAST.CDS.1500 or Shewanella_sp._A9_bc55__testmultiplegenomes.RAST.CDS.2094) or Shewanella_sp._A9_bc55__testmultiplegenomes.RAST.CDS.453 or (Shewanella_sp._A9_bc55__testmultiplegenomes.RAST.CDS.1949 or Shewanella_sp._A9_bc55__testmultiplegenomes.RAST.CDS.697 or Shewanella_sp._A9_bc55__testmultiplegenomes.RAST.CDS.418) or Shewanella_sp._A9_bc55__testmultiplegenomes.RAST.CDS.3794 or Shewanella_sp._A9_bc55__testmultiplegenomes.RAST.CDS.453 or (Shewanella_sp._A9_bc55__testmultiplegenomes.RAST.CDS.1344 or Shewanella_sp._A9_bc55__testmultiplegenomes.RAST.CDS.1345 or Shewanella_sp._A9_bc55__testmultiplegenomes.RAST.CDS.3676).
- H2O + Gly-Leu ⇌ Glycine + L-Leucine in the cytosol_0. Gly-Leu aminopeptidase (EC 3.4.11.2), encoded by (Shewanella_sp._A9_bc55__testmultiplegenomes.RAST.CDS.2094 or Shewanella_sp._A9_bc55__testmultiplegenomes.RAST.CDS.1500) or Shewanella_sp._A9_bc55__testmultiplegenomes.RAST.CDS.453 or (Shewanella_sp._A9_bc55__testmultiplegenomes.RAST.CDS.418 or Shewanella_sp._A9_bc55__testmultiplegenomes.RAST.CDS.1949 or Shewanella_sp._A9_bc55__testmultiplegenomes.RAST.CDS.697) or Shewanella_sp._A9_bc55__testmultiplegenomes.RAST.CDS.3794 or Shewanella_sp._A9_bc55__testmultiplegenomes.RAST.CDS.453 or (Shewanella_sp._A9_bc55__testmultiplegenomes.RAST.CDS.1344 or Shewanella_sp._A9_bc55__testmultiplegenomes.RAST.CDS.3676 or Shewanella_sp._A9_bc55__testmultiplegenomes.RAST.CDS.1345).
- H2O + gly-asn-L ⇌ Glycine + L-Asparagine in the cytosol_0. methionyl aminopeptidase, encoded by (Shewanella_sp._A9_bc55__testmultiplegenomes.RAST.CDS.2094 or Shewanella_sp._A9_bc55__testmultiplegenomes.RAST.CDS.1500) or Shewanella_sp._A9_bc55__testmultiplegenomes.RAST.CDS.453 or (Shewanella_sp._A9_bc55__testmultiplegenomes.RAST.CDS.418 or Shewanella_sp._A9_bc55__testmultiplegenomes.RAST.CDS.697 or Shewanella_sp._A9_bc55__testmultiplegenomes.RAST.CDS.1949) or Shewanella_sp._A9_bc55__testmultiplegenomes.RAST.CDS.3794 or Shewanella_sp._A9_bc55__testmultiplegenomes.RAST.CDS.453 or (Shewanella_sp._A9_bc55__testmultiplegenomes.RAST.CDS.1344 or Shewanella_sp._A9_bc55__testmultiplegenomes.RAST.CDS.3676 or Shewanella_sp._A9_bc55__testmultiplegenomes.RAST.CDS.1345).
- O2 + L-Phenylalanine + Tetrahydrobiopterin → L-Tyrosine + 4a-Hydroxytetrahydrobiopterin in the cytosol_0. L phenylalanine tetrahydrobiopterin oxygen oxidoreductase4 hydroxylating (EC 1.14.16.1), encoded by Shewanella_sp._A9_bc55__testmultiplegenomes.RAST.CDS.4656.
- 4a-Hydroxytetrahydrobiopterin ⇌ H2O + Dihydrobiopterin in the cytosol_0. 4a-hydroxytetrahydrobiopterin hydro-lyase (EC 4.2.1.96), encoded by Shewanella_sp._A9_bc55__testmultiplegenomes.RAST.CDS.4657.
- NADH + H+ + 2-Demethylmenaquinone 8 → NAD + 2-Demethylmenaquinol 8 in the cytosol_0. quinone reductase (EC 1.6.5.2, 1.6.5.3), encoded by Shewanella_sp._A9_bc55__testmultiplegenomes.RAST.CDS.2167 or Shewanella_sp._A9_bc55__testmultiplegenomes.RAST.CDS.2168.
- H+ + (CH3)3NO + 2-Demethylmenaquinol 8 ⇌ H2O + (CH3)3N + 2-Demethylmenaquinone 8 in the cytosol_0. Trimethylamine N-oxide reductase (demethylmenaquinol 8), encoded by Shewanella_sp._A9_bc55__testmultiplegenomes.RAST.CDS.1431 or Shewanella_sp._A9_bc55__testmultiplegenomes.RAST.CDS.1430.
- H+ + (CH3)3NO + Menaquinol 8 ⇌ H2O + (CH3)3N + Menaquinone 8 in the cytosol_0. Trimethylamine N-oxide reductase (menaquinol 8), encoded by Shewanella_sp._A9_bc55__testmultiplegenomes.RAST.CDS.2146 or Shewanella_sp._A9_bc55__testmultiplegenomes.RAST.CDS.2145.
- NADH + H+ + Menaquinone 8 → NAD + Menaquinol 8 in the cytosol_0. NADH dehydrogenase (menaquinone-8 & 0 protons) (EC 1.6.5.3), encoded by Shewanella_sp._A9_bc55__testmultiplegenomes.RAST.CDS.2168 or Shewanella_sp._A9_bc55__testmultiplegenomes.RAST.CDS.2167.
- DMSO + Menaquinol 8 ⇌ H2O + Methyl sulfide + Menaquinone 8 in the cytosol_0. Dimethyl sulfoxide reductase (Menaquinol 8), encoded by Shewanella_sp._A9_bc55__testmultiplegenomes.RAST.CDS.1431 or Shewanella_sp._A9_bc55__testmultiplegenomes.RAST.CDS.1430.
- DMSO + 2-Demethylmenaquinol 8 ⇌ H2O + Methyl sulfide + 2-Demethylmenaquinone 8 in the cytosol_0. Dimethyl sulfoxide reductase (Demethylmenaquinol 8), encoded by Shewanella_sp._A9_bc55__testmultiplegenomes.RAST.CDS.1431 or Shewanella_sp._A9_bc55__testmultiplegenomes.RAST.CDS.1430.
- S-Dihydroorotate + Menaquinone 8 → Orotate + Menaquinol 8 in the cytosol_0. dihydroorotic acid (menaquinone-8) (EC 1.3.3.1), encoded by Shewanella_sp._A9_bc55__testmultiplegenomes.RAST.CDS.425.
- Glycerol-3-phosphate + CDP-1,2-diisopentadecanoylglycerol ⇌ CMP + Diisopentadecanoylphosphatidylglycerophosphate in the cytosol_0. isopentadecanoyl-CDPdiacylglycerol:sn-glycerol-3-phosphate 3-phosphatidyltransferase (EC 2.7.8.5), encoded by Shewanella_sp._A9_bc55__testmultiplegenomes.RAST.CDS.439.
- H2O + Diisopentadecanoylphosphatidylglycerophosphate → Phosphate + H+ + Diisopentadecanoylphosphatidylglycerol in the cytosol_0. isopentadecanoyl-Phosphatidylglycerophosphate phosphohydrolase (EC 3.1.3.27), encoded by Shewanella_sp._A9_bc55__testmultiplegenomes.RAST.CDS.4343 or Shewanella_sp._A9_bc55__testmultiplegenomes.RAST.CDS.2506.
- Glycerol-3-phosphate + fa4coa → CoA + 1-anteisopentadecanoyl-sn-glycerol 3-phosphate in the cytosol_0. anteisopentadecanoyl-glycerol-3-phosphate O-acyltransferase (EC 2.3.1.15), encoded by Shewanella_sp._A9_bc55__testmultiplegenomes.RAST.CDS.3335.
- Glycerol-3-phosphate + fa11coa → CoA + 1-isoheptadecanoyl-sn-glycerol 3-phosphate in the cytosol_0. isoheptadecanoyl-glycerol-3-phosphate O-acyltransferase (EC 2.3.1.15), encoded by Shewanella_sp._A9_bc55__testmultiplegenomes.RAST.CDS.3335.
- H2O + 2-dodecanoyl-sn-glycerol 3-phosphate ⇌ 2 H+ + Glycerol-3-phosphate + ddca in the cytosol_0. Lysophospholipase L2 (2-acylglycerophosphotidate, n-C12:0) (EC 3.1.1.5), encoded by Shewanella_sp._A9_bc55__testmultiplegenomes.RAST.CDS.1834 or Shewanella_sp._A9_bc55__testmultiplegenomes.RAST.CDS.3025.
- H2O + 1-dodecanoyl-sn-glycerol 3-phosphate ⇌ H+ + Glycerol-3-phosphate + ddca in the cytosol_0. Lysophospholipase L1 (2-acylglycerophosphotidate, n-C12:0) (periplasm) (EC 3.1.1.5), encoded by Shewanella_sp._A9_bc55__testmultiplegenomes.RAST.CDS.1834 or Shewanella_sp._A9_bc55__testmultiplegenomes.RAST.CDS.3025.
- H2O + 2-octadec-11-enoyl-sn-glycerol 3-phosphate ⇌ 2 H+ + Glycerol-3-phosphate + octadecenoate in the cytosol_0. Lysophospholipase L2 (2-acylglycerophosphotidate, n-C18:1) (EC 3.1.1.5), encoded by Shewanella_sp._A9_bc55__testmultiplegenomes.RAST.CDS.1834 or Shewanella_sp._A9_bc55__testmultiplegenomes.RAST.CDS.3025.
- H2O + 1-octadec-11-enoyl-sn-glycerol 3-phosphate ⇌ 2 H+ + Glycerol-3-phosphate + octadecenoate in the cytosol_0. Lysophospholipase L1 (2-acylglycerophosphotidate, n-C18:1) (periplasm) (EC 3.1.1.5), encoded by Shewanella_sp._A9_bc55__testmultiplegenomes.RAST.CDS.1834 or Shewanella_sp._A9_bc55__testmultiplegenomes.RAST.CDS.3025.
- Glycerol-3-phosphate + CDP-1,2-dianteisopentadecanoylglycerol ⇌ CMP + Dianteisopentadecanoylphosphatidylglycerophosphate in the cytosol_0. anteisopentadecanoyl-CDPdiacylglycerol:sn-glycerol-3-phosphate 3-phosphatidyltransferase (EC 2.7.8.5), encoded by Shewanella_sp._A9_bc55__testmultiplegenomes.RAST.CDS.439.
- H2O + Dianteisopentadecanoylphosphatidylglycerophosphate → Phosphate + H+ + Dianteisopentadecanoylphosphatidylglycerol in the cytosol_0. anteisopentadecanoyl-Phosphatidylglycerophosphate phosphohydrolase (EC 3.1.3.27), encoded by Shewanella_sp._A9_bc55__testmultiplegenomes.RAST.CDS.4343 or Shewanella_sp._A9_bc55__testmultiplegenomes.RAST.CDS.2506.
- H+ + Glycerol-3-phosphate + Octadecanoyl-ACP → ACP + 1-octadecanoyl-sn-glycerol 3-phosphate in the cytosol_0. glycerol-3-phosphate acyltransferase (C18:0) (EC 2.3.1.15), encoded by Shewanella_sp._A9_bc55__testmultiplegenomes.RAST.CDS.3335.
- CoA + H+ + Octodecanoyl-ACP ⇌ strcoa + ACP in the cytosol_0. stearyl-ACP:[acyl-carrier-protein] transferase (EC 2.3.1.3), encoded by Shewanella_sp._A9_bc55__testmultiplegenomes.RAST.CDS.1037.
- ATP + ACP + hexadecenoate → PPi + AMP + 2 H+ + Hexadecenoyl-ACP in the cytosol_0. acyl-[acyl-carrier-protein] synthetase  (n-C16:1) (EC 6.2.1.20), encoded by Shewanella_sp._A9_bc55__testmultiplegenomes.RAST.CDS.2870 or (Shewanella_sp._A9_bc55__testmultiplegenomes.RAST.CDS.1035 or Shewanella_sp._A9_bc55__testmultiplegenomes.RAST.CDS.2577).
- 2 H+ + Glycerol-3-phosphate + Hexadecenoyl-ACP → ACP + 1-hexadec-9-enoyl-sn-glycerol 3-phosphate in the cytosol_0. glycerol-3-phosphate acyltransferase (C16:1) (EC 2.3.1.15), encoded by Shewanella_sp._A9_bc55__testmultiplegenomes.RAST.CDS.3335.
- ATP + Palmitate + ACP → PPi + AMP + 2 H+ + Palmitoyl-ACP in the cytosol_0. palmitate acyl carrier protein ligase (EC 6.2.1.20), encoded by Shewanella_sp._A9_bc55__testmultiplegenomes.RAST.CDS.2870.
- 2 H+ + Glycerol-3-phosphate + Palmitoyl-ACP → ACP + 1-hexadecanoyl-sn-glycerol 3-phosphate in the cytosol_0. glycerol-3-phosphate acyltransferase (C16:0) (EC 2.3.1.15), encoded by Shewanella_sp._A9_bc55__testmultiplegenomes.RAST.CDS.3335 or (Shewanella_sp._A9_bc55__testmultiplegenomes.RAST.CDS.2577 or Shewanella_sp._A9_bc55__testmultiplegenomes.RAST.CDS.1035).
- ATP + octanoate + ACP → PPi + AMP + H+ + Octanoyl-ACP in the cytosol_0. acyl-[acyl-carrier-protein] synthetase  (n-C8:0) (EC 6.2.1.20, 6.2.1.47), encoded by Shewanella_sp._A9_bc55__testmultiplegenomes.RAST.CDS.2870.
- ATP + ddca + ACP → PPi + AMP + H+ + Dodecanoyl-ACP in the cytosol_0. laurate acyl carrier protein ligase (EC 6.2.1.20), encoded by (Shewanella_sp._A9_bc55__testmultiplegenomes.RAST.CDS.2577 or Shewanella_sp._A9_bc55__testmultiplegenomes.RAST.CDS.1035) or Shewanella_sp._A9_bc55__testmultiplegenomes.RAST.CDS.2870.
- Glycerol-3-phosphate + Dodecanoyl-ACP → ACP + 1-dodecanoyl-sn-glycerol 3-phosphate in the cytosol_0. glycerol-3-phosphate acyltransferase (C12:0) (EC 2.3.1.15), encoded by Shewanella_sp._A9_bc55__testmultiplegenomes.RAST.CDS.3335 or (Shewanella_sp._A9_bc55__testmultiplegenomes.RAST.CDS.1035 or Shewanella_sp._A9_bc55__testmultiplegenomes.RAST.CDS.2577).
- ATP + ACP + tetradecenoate → PPi + AMP + 2 H+ + Tetradecenoyl-ACP in the cytosol_0. acyl-[acyl-carrier-protein] synthetase  (n-C14:1) (EC 6.2.1.20), encoded by Shewanella_sp._A9_bc55__testmultiplegenomes.RAST.CDS.1035 or Shewanella_sp._A9_bc55__testmultiplegenomes.RAST.CDS.2577.
- 2 H+ + Glycerol-3-phosphate + Tetradecenoyl-ACP → ACP + 1-tetradec-7-enoyl-sn-glycerol 3-phosphate in the cytosol_0. glycerol-3-phosphate acyltransferase (C14:1) (EC 2.3.1.15), encoded by Shewanella_sp._A9_bc55__testmultiplegenomes.RAST.CDS.3335 or (Shewanella_sp._A9_bc55__testmultiplegenomes.RAST.CDS.2577 or Shewanella_sp._A9_bc55__testmultiplegenomes.RAST.CDS.1035).
- H2O + 1-tetradec-7-enoyl-sn-glycerol 3-phosphate → 2 H+ + Glycerol-3-phosphate + tetradecenoate in the cytosol_0. Lysophospholipase L1 (2-acylglycerophosphotidate, n-C14:1) (periplasm) (EC 3.1.1.5), encoded by Shewanella_sp._A9_bc55__testmultiplegenomes.RAST.CDS.1834 or Shewanella_sp._A9_bc55__testmultiplegenomes.RAST.CDS.3025.
- Glycerol-3-phosphate + CDP-1,2-dihexadecanoylglycerol ⇌ CMP + Phosphatidylglycerophosphate dihexadecanoyl in the cytosol_0. Phosphatidylglycerol synthase (n-C16:0) (EC 2.7.8.5), encoded by Shewanella_sp._A9_bc55__testmultiplegenomes.RAST.CDS.439.
- H2O + Phosphatidylglycerophosphate dihexadecanoyl → Phosphate + H+ + Phosphatidylglycerol dihexadecanoyl in the cytosol_0. phosphatidylglycerol phosphate phosphatase (n-C16:0) (EC 3.1.3.27), encoded by Shewanella_sp._A9_bc55__testmultiplegenomes.RAST.CDS.4343 or Shewanella_sp._A9_bc55__testmultiplegenomes.RAST.CDS.2506.